Riboflavin metabolism in an organism or community that the file does not name
Subsystem of acAMD-5_SEED_model (celawson87/reverseEcology), a genome-scale metabolic model of an organism or community that the file does not name. It holds 8 reactions and 5 genes.
The model file names no subsystems; reactions are grouped by the subsystem or pathway that their identifiers have in BiGG, VMH, KEGG or MetaCyc, so a group may be only a fragment of its pathway.

1. 5-amino-6-(5-phosphoribitylamino)uracil:NADP+ 1'-oxidoreductase, EC 1.1.1.193
   5-Amino-6--5-phosphoribitylaminouracil + NADP <=> H+ + 5-Amino-6--5-phosphoribosylaminouracil + NADPH  (cytosol_0)
   Genes: acAMD-5_CDS_286

2. GTP 7,8-8,9-dihydrolase (pyrophosphate-forming), EC 3.5.4.25
   3 H2O + GTP => 2,5-Diamino-6-(5'-phosphoribosylamino)-4-pyrimidineone + H+ + PPi + Formate  (cytosol_0)
   Genes: acAMD-5_CDS_288

3. 2,5-Diamino-6-hydroxy-4-(5-phosphoribosylamino)-pyrimidine, EC 3.5.4.26
   2,5-Diamino-6-(5'-phosphoribosylamino)-4-pyrimidineone + H+ + H2O => 5-Amino-6--5-phosphoribosylaminouracil + NH3  (cytosol_0)
   Genes: acAMD-5_CDS_286 and acAMD-5_CDS_286

4. 3,4-Dihydroxy-2-butanone 4-phosphate synthase, EC 4.1.99.12
   D-Ribulose5-phosphate => H+ + 3-4-dihydroxy-2-butanone4-phosphate + Formate  (cytosol_0)
   Genes: acAMD-5_CDS_288 and acAMD-5_CDS_288

5. 6,7-Dimethyl-8-(1-D-ribityl)lumazine:6,7-dimethyl-8-(1-D-ribityl), EC 2.5.1.9
   4--1-D-Ribitylamino-5-aminouracil + 3-4-dihydroxy-2-butanone4-phosphate <=> 6-7-Dimethyl-8--1-D-ribityllumazine + H+ + 2 H2O + Phosphate  (cytosol_0)
   Genes: acAMD-5_CDS_289

6. 6,7-Dimethyl-8-(1-D-ribityl)lumazine:6,7-dimethyl-8-(1-D-ribityl), EC 2.5.1.9
   2 6-7-Dimethyl-8--1-D-ribityllumazine => 4--1-D-Ribitylamino-5-aminouracil + Riboflavin  (cytosol_0)
   Genes: acAMD-5_CDS_287

7. ATP:riboflavin 5'-phosphotransferase, EC 2.7.1.26
   ATP + Riboflavin <=> FMN + ADP  (cytosol_0)
   Genes: acAMD-5_CDS_934 and acAMD-5_CDS_934

8. ATP:FMN adenylyltransferase, EC 2.7.7.2
   ATP + FMN => FAD + PPi  (cytosol_0)
   Genes: acAMD-5_CDS_934 and acAMD-5_CDS_934

Genes: acAMD-5_CDS_287, acAMD-5_CDS_286, acAMD-5_CDS_934, acAMD-5_CDS_288, acAMD-5_CDS_289